Lysine metabolism in Enterococcus faecalis TX0043
Subsystem of AGORA2 Enterococcus faecalis TX0043, a genome-scale metabolic model of Enterococcus faecalis TX0043, version 2.01. It holds 11 reactions and 15 genes.

- N2-Acetyl-L-aminoadipyl-delta-phosphate + NADPH => N2-Acetyl-L-aminoadipate semialdehyde + NADP+ + phosphate in the cytosol. Lysine biosynthesis AAA pathway 2/AcetylCoA to Lysine, encoded by HMPREF9503_RS03635 or WP_002381968.1.
- H2O + Lysopine + NADP+ <=> H+ + L-lysine + NADPH + Pyruvate in the cytosol. N2-(D-1-carboxylethyl)-L-lysine:NADP+ oxidoreductase (L-lysine-forming), encoded by WP_002367054.1 or HMPREF9503_RS12255 or HMPREF9503_RS14325 or WP_002355848.1.
- H+ + L-lysine => 1,5-Diaminopentane + CO2 in the cytosol. lysine decarboxylase (EC 4.1.1.18), no gene assigned.
- L-Aspartate 4-semialdehyde + Pyruvate <=> 4-hydroxy-tetrahydrodipicolinate + H2O + H+ in the cytosol. 4-hydroxy-tetrahydrodipicolinate synthase, encoded by 749500.3.565.peg or 749500.3.78.peg.
- 4-hydroxy-tetrahydrodipicolinate + H+ + NADH <=> H2O + NAD+ + 2,3,4,5-Tetrahydrodipicolinate in the cytosol. 4-hydroxy-tetrahydrodipicolinate reductase, encoded by 749500.3.1452.peg.
- L-glutamate + H2O + H+ + 2,3,4,5-Tetrahydrodipicolinate => LL-2,6-Diaminoheptanedioate + 2-Oxoglutarate in the cytosol. L,L-diaminopimelate aminotransferase (irreversible), encoded by 749500.3.804.peg.
- LL-2,6-Diaminoheptanedioate <=> meso-2,6-Diaminoheptanedioate in the cytosol. diaminopimelate epimerase (EC 5.1.1.7), encoded by WP_002355347.1 or HMPREF9503_RS15180.
- 2-Oxoglutarate + N6-Acetyl-LL-2,6-diaminoheptanedioate <=> N Acetyl L 2 amino 6 oxopimelate + L-glutamate in the cytosol. Acetyl-L,L-diaminopimelate aminotransferase (EC 2.6.1.-), encoded by 749500.3.803.peg.
- NAD+ + 2,3,4,5-Tetrahydrodipicolinate <=> 2,3-Dihydrodipicolinate + H+ + NADH in the cytosol. 2,3,4,5-Tetrahydrodipicolinate:NAD+ oxidoreductase, encoded by WP_002381057.1.
- 2,3-Dihydrodipicolinate + H+ + NADPH => NADP+ + 2,3,4,5-Tetrahydrodipicolinate in the cytosol. dihydrodipicolinate reductase (NADPH) (EC 1.3.1.26), encoded by WP_002381057.1.
- H2O + N6-Acetyl-LL-2,6-diaminoheptanedioate => LL-2,6-Diaminoheptanedioate + Acetate in the cytosol. N-acetyl-L,L-diaminopimelate deacetylase irreversible, encoded by 749500.3.2348_17.peg.